One subsystem of C3R15 (sirno/niche_expansion_data), a genome-scale metabolic model of an organism or community that the file does not name: 6 reactions and 2 genes.
The model file names no subsystems; reactions are grouped by the subsystem or pathway that their identifiers have in BiGG, VMH, KEGG or MetaCyc, so a group may be only a fragment of its pathway.

1. Aldehyde dehydrogenase  propanal  NAD
   H2O + NAD+ + Propanal -> 2 H+ + NADH + Propionate (n-C3:0)  (cytosol)
   Genes: SEED_fig_6666666_289271_peg_3180

2. Aldehyde dehydrogenase  aminoacetaldehyde  NAD
   H2O + NAD+ + Aminoacetaldehyde -> Glycine + H+ + NADH  (cytosol)
   Genes: SEED_fig_6666666_289271_peg_3180

3. Aldehyde dehydrogenase  hexanal  NAD, EC 1.2.1.3, 1.2.1.36, 1.2.1.48
   H2O + NAD+ + Hexanal -> 2 H+ + Hexanoate (n-C6:0) + NADH  (cytosol)
   Genes: SEED_fig_6666666_289271_peg_3180

4. FORAMD, EC 3.5.1.49
   H2O + Formamide -> Formate + Ammonium  (cytosol)

5. Methyl cis aconitase
   2-Methylcitrate <-> Methylisocitrate  (cytosol)

6. B phosphoglucomutase, EC 5.4.2.6
   Beta D glucose 6 phosphate <-> Beta D Glucose 1 phosphate  (cytosol)
   Genes: SEED_fig_6666666_289271_peg_132

Genes: SEED_fig_6666666_289271_peg_3180, SEED_fig_6666666_289271_peg_132

Subsystem: Carbohydrates and related molecules